One subsystem of 2702.463 (emmamglass/bacterialvaginosis_interactions), a genome-scale metabolic model of Gardnerella vaginalis: 20 reactions and 2 genes.
The model file names no subsystems; reactions are grouped by the subsystem or pathway that their identifiers have in BiGG, VMH, KEGG or MetaCyc, so a group may be only a fragment of its pathway.
Identifiers like abs:AZOBR_p1130155 are KEGG genes, often of other species, which seem to stand in for this genome's matching genes.

1. glutathione-S-transferase, EC 2.5.1.18
   GSH + 2,3-Epoxyaflatoxin B1 <-> Aflatoxin B1exo-8,9-epoxide-GSH  (cytosol)
   Genes: abs:AZOBR_p1130155

2. 1,1-Dichloroethylene-Epoxide:Glutathione S-(Chloroepoxyethyl)Transferase [2-(S-Glutathionyl)Acetyl-Chloride-Forming], EC 2.5.1.18
   2,2-Dichlorooxirane + GSH <-> 2-(S-Glutathionyl)acetyl chloride + H+ + Cl-  (cytosol)
   Genes: abs:AZOBR_p1130155

3. Trichloroethene:Glutathione S-(1,2-Dichlorovinyl)Transferase, EC 2.5.1.18
   TCE + GSH <-> DCVG + H+ + Cl-  (cytosol)
   Genes: abs:AZOBR_p1130155

4. 2-(S-Glutathionyl)Acetyl-Chloride:Glutathione 2-(S-Glutathionyl)Acetyltransferase, EC 2.5.1.18
   GSH + 2-(S-Glutathionyl)acetyl chloride <-> 2-(S-Glutathionyl)acetyl glutathione + H+ + Cl-  (cytosol)
   Genes: abs:AZOBR_p1130155

5. Chloroacetyl-Chloride:Glutathione S-Chloroacetyltransferase, EC 2.5.1.18
   Chloroacetyl chloride + GSH <-> S-(2-Chloroacetyl)glutathione + H+ + Cl-  (cytosol)
   Genes: abs:AZOBR_p1130155

6. 1-Nitro-5-Hydroxy-6-Glutathionyl-5,6-Dihydronaphthalene Glutathione-Lyase (Epoxide-Forming), EC 2.5.1.18
   1-Nitronaphthalene-5,6-oxide + GSH <-> 1-Nitro-5-hydroxy-6-glutathionyl-5,6-dihydronaphthalene  (cytosol)
   Genes: abs:AZOBR_p1130155

7. 1-Nitro-7-Hydroxy-8-Glutathionyl-7,8-Dihydronaphthalene Glutathione-Lyase (Epoxide-Forming), EC 2.5.1.18
   1-Nitronaphthalene-7,8-oxide + GSH <-> 1-Nitro-7-hydroxy-8-glutathionyl-7,8-dihydronaphthalene  (cytosol)
   Genes: abs:AZOBR_p1130155

8. 2,3-Dihydro-2-S-Glutathionyl-3-Hydroxy Bromobenzene Glutathione-Lyase (Epoxide-Forming), EC 2.5.1.18
   Bromobenzene-2,3-oxide + GSH <-> 2,3-Dihydro-2-S-glutathionyl-3-hydroxy bromobenzene  (cytosol)
   Genes: abs:AZOBR_p1130155

9. 7,8-dihydro-7-hydroxy-8-S-glutathionyl-benzo[a]pyrene hydrolase, EC 2.5.1.18
   Benzo[a]pyrene-cis-7,8-dihydrodiol + GSH <-> 7,8-Dihydro-7-hydroxy-8-S-glutathionyl-benzo[a]pyrene + H2O  (cytosol)
   Genes: abs:AZOBR_p1130155

10. (1S)-Hydroxy-(2S)-Glutathionyl-1,2-Dihydronaphthalene Glutathione-Lyase (Epoxide-Forming), EC 2.5.1.18
   (1S,2R)-Naphthalene epoxide + GSH <-> (1S)-Hydroxy-(2S)-glutathionyl-1,2-dihydronaphthalene  (cytosol)
   Genes: abs:AZOBR_p1130155

11. S-(2,2-Dichloro-1-Hydroxy)Ethyl-Glutathione 2,2-Dichloroacetaldehyde-Lyase (Glutathione-Forming), EC 2.5.1.18
   2,2-Dichloroacetaldehyde + GSH <-> S-(2,2-Dichloro-1-hydroxy)ethyl glutathione  (cytosol)
   Genes: abs:AZOBR_p1130155

12. 4,5-Dihydro-4-Hydroxy-5-S-Glutathionyl-Benzo[A]Pyrene Glutathione-Lyase (Epoxide-Forming), EC 2.5.1.18
   Benzo[a]pyrene-4,5-oxide + GSH <-> 4,5-Dihydro-4-hydroxy-5-S-glutathionyl-benzo[a]pyrene  (cytosol)
   Genes: abs:AZOBR_p1130155

13. 2-Bromoacetaldehyde:Glutathione S-(Formylmethyl)Transferase, EC 2.5.1.18
   2-Bromoacetaldehyde + GSH <-> HBr + S-(Formylmethyl)glutathione + H+  (cytosol)
   Genes: abs:AZOBR_p1130155

14. 1,2-Dibromoethane:Glutathione Ethylenetransferase, EC 2.5.1.18
   1,2-Dibromoethane + GSH <-> Glutathione episulfonium ion + H+ + 2 HBr  (cytosol)
   Genes: abs:AZOBR_p1130155

15. (1R)-Glutathionyl-(2R)-Hydroxy-1,2-Dihydronaphthalene Glutathione-Lyase (Epoxide-Forming), EC 2.5.1.18
   GSH + (1S,2R)-Naphthalene epoxide <-> (1R)-Glutathionyl-(2R)-hydroxy-1,2-dihydronaphthalene  (cytosol)
   Genes: abs:AZOBR_p1130155

16. 3,4-Dihydro-3-Hydroxy-4-S-Glutathionyl Bromobenzene Glutathione-Lyase (Epoxide-Forming), EC 2.5.1.18
   Bromobenzene-3,4-oxide + GSH <-> 3,4-Dihydro-3-hydroxy-4-S-glutathionyl bromobenzene  (cytosol)
   Genes: abs:AZOBR_p1130155

17. 1-Nitro-5-Glutathionyl-6-Hydroxy-5,6-Dihydronaphthalene Glutathione-Lyase (Epoxide-Forming), EC 2.5.1.18
   GSH + 1-Nitronaphthalene-5,6-oxide <-> 1-Nitro-5-glutathionyl-6-hydroxy-5,6-dihydronaphthalene  (cytosol)
   Genes: abs:AZOBR_p1130155

18. (1R)-Hydroxy-(2R)-Glutathionyl-1,2-Dihydronaphthalene Glutathione-Lyase (Epoxide-Forming), EC 2.5.1.18
   (1R,2S)-Naphthalene epoxide + GSH <-> (1R)-Hydroxy-(2R)-glutathionyl-1,2-dihydronaphthalene  (cytosol)
   Genes: abs:AZOBR_p1130155

19. 1-Nitro-7-Glutathionyl-8-Hydroxy-7,8-Dihydronaphthalene Glutathione-Lyase (Epoxide-Forming), EC 2.5.1.18
   GSH + 1-Nitronaphthalene-7,8-oxide <-> 1-Nitro-7-glutathionyl-8-hydroxy-7,8-dihydronaphthalene  (cytosol)
   Genes: abs:AZOBR_p1130155

20. Trichloroethanol:NAD+ oxidoreductase, EC 1.1.1.1
   Chloral hydrate + NADH + H+ <-> Trichloroethanol + H2O + NAD  (cytosol)
   Genes: gvg:HMPREF0421_20841

Subsystem: Metabolism of xenobiotics by cytochrome P450